blankName (SysBioChalmers/Yarrowia_Multifactor), a genome-scale metabolic model of Yarrowia lipolytica CLIB122: subsystems with one or two reactions

Taurine and hypotaurine metabolism
1. taurine dioxygenase
   oxygen + 2-oxoglutarate + taurine + 0.166016 prot_Q6C0P5 => H+_p+1 + succinate + CO2 + sulphite + aminoacetaldehyde  (cytoplasm)
   Genes: YALI0F22825g

Polyprenyl biosynthesis
1. trans-pentaprenyltranstransferase
   isopentenyl diphosphate [mitochondrion] + pentaprenyl diphosphate [mitochondrion] + 26.8281 prot_Q6CBH3 [cytoplasm] => diphosphate [mitochondrion] + hexaprenyl diphosphate [mitochondrion]
   Genes: YALI0C18755g

Transport, golgi
1. GDP-mannose antiport
   GDP-alpha-D-mannose [cytoplasm] + GMP [Golgi] => GDP-alpha-D-mannose [Golgi] + GMP [cytoplasm]

Fatty acid desaturation
1. palmitoyl-CoA desaturase (n-C16:0CoA - n-C16:1CoA), ER membrane
   palmitoyl-CoA [endoplasmic reticulum membrane] + oxygen [endoplasmic reticulum membrane] + NADH [endoplasmic reticulum membrane] + H+_p+1 [endoplasmic reticulum membrane] + 7.35723 prot_Q6CCW6 [cytoplasm] => 2 H2O [endoplasmic reticulum membrane] + NAD [endoplasmic reticulum membrane] + palmitoleoyl-CoA [endoplasmic reticulum membrane]
   Genes: YALI0C05951g
2. stearoyl-CoA desaturase (n-C18:0CoA - n-C18:1CoA), ER membrane
   stearoyl-CoA [endoplasmic reticulum membrane] + oxygen [endoplasmic reticulum membrane] + NADH [endoplasmic reticulum membrane] + H+_p+1 [endoplasmic reticulum membrane] + 7.27439 prot_Q6CCW6 [cytoplasm] => 2 H2O [endoplasmic reticulum membrane] + NAD [endoplasmic reticulum membrane] + oleoyl-CoA [endoplasmic reticulum membrane]
   Genes: YALI0C05951g

Maintenance
1. ATPase, cytosolic
   ATP [cytoplasm] + H2O [cytoplasm] + 4.87073 prot_Q6CDQ7 [cytoplasm] => ADP [cytoplasm] + H+_p+1 [extracellular] + phosphate [cytoplasm]
   Genes: YALI0B22066g

Diphtamide biosynthesis
1. diphthine synthase
   S-adenosyl-L-methionine + 2-(3-amino-3-carboxypropyl)-L-histidine + 0.33027 prot_Q6C1E0 => H+_p+1 + S-adenosyl-L-homocysteine + 2-[3-carboxy-3-(methylammonio)propyl]-L-histidine  (cytoplasm)
   Genes: YALI0F17138g

Transport, ER membrane to nucleus
1. 1-phosphatidyl-1D-myo-inositol transport, ER membrane-nucleus
   1-phosphatidyl-1D-myo-inositol [endoplasmic reticulum membrane] => 1-phosphatidyl-1D-myo-inositol [nucleus]
2. 1-phosphatidyl-1D-myo-inositol transport, ER membrane-nucleus (reversible)
   1-phosphatidyl-1D-myo-inositol [nucleus] => 1-phosphatidyl-1D-myo-inositol [endoplasmic reticulum membrane]

C5-branched dibasic acid metabolism
1. itaconate-CoA ligase (ADP-forming)
   ATP [mitochondrion] + CoA [mitochondrion] + itaconate [mitochondrion] + 0.16232 prot_Q6C4S9 [cytoplasm] + 0.222151 prot_Q6CA97 [cytoplasm] => ADP [mitochondrion] + phosphate [mitochondrion] + itaconyl-CoA [mitochondrion]
   Genes: YALI0D04741g and YALI0E24013g
2. itaconate-CoA ligase (ADP-forming) (reversible)
   ADP [mitochondrion] + phosphate [mitochondrion] + itaconyl-CoA [mitochondrion] + 0.433838 prot_Q6C4S9 [cytoplasm] + 0.59375 prot_Q6CA97 [cytoplasm] => ATP [mitochondrion] + CoA [mitochondrion] + itaconate [mitochondrion]
   Genes: YALI0D04741g and YALI0E24013g

Cysteine and methionine metabolism, one carbon pool by folate
1. methionine synthase
   5-methyltetrahydrofolate + L-homocysteine + 11.0399 prot_Q6C638 => H+_p+1 + THF + L-methionine  (cytoplasm)
   Genes: YALI0E12683g

Carbon metabolism
1. sedoheptulose 1,7-bisphosphate D-glyceraldehyde-3-phosphate-lyase
   sedoheptulose 1,7-bisphosphate + 1.25718 prot_Q6C4K5 => D-erythrose 4-phosphate + dihydroxyacetone phosphate  (cytoplasm)
   Genes: YALI0E26004g
2. sedoheptulose 1,7-bisphosphate D-glyceraldehyde-3-phosphate-lyase (reversible)
   D-erythrose 4-phosphate + dihydroxyacetone phosphate + 0.804388 prot_Q6C4K5 => sedoheptulose 1,7-bisphosphate  (cytoplasm)
   Genes: YALI0E26004g

Transport between pe and c
1. succinate transport, peroxisome-cytoplasm
   succinate [peroxisome] => succinate [cytoplasm]
2. succinate transport, peroxisome-cytoplasm (reversible)
   succinate [cytoplasm] => succinate [peroxisome]